Vitamin E metabolism in Homo sapiens
Subsystem of Model Exported from COBRA Toolbox (h-escoffier/MetabolicMediaLibrary), a genome-scale metabolic model of Homo sapiens. It holds 45 reactions and 34 genes.

- Ubiquinone-10 + Alpha-Tocopheryl Hydroquinone ⇌ Ubiquinol-10 + Alpha-Tocopheryl Quinone in the cytoplasm. RE2327 (EC 1.14.99.10), no gene assigned. PMID 9223282.
- 8Alpha-Hydroxytocopherone ⇌ Alpha-Tocopheryl Quinone in the cytoplasm. RE2373 (EC 1.14.14.1), no gene assigned. PMID 10385606.
- Water [cytoplasm] + Ubiquinone-10 [mitochondrion] + (+)-Alpha-Tocopherol [cytoplasm] ⇌ Ubiquinol-10 [mitochondrion] + Alpha-Tocopheryl Quinone [cytoplasm]. HMR_6499, no gene assigned.
- Ubiquinone-10 [mitochondrion] + Alpha-Tocopheryl Hydroquinone [cytoplasm] ⇌ Ubiquinol-10 [mitochondrion] + Alpha-Tocopheryl Quinone [cytoplasm]. HMR 6500 (EC 2.6.1.1, 2.6.1.7), no gene assigned. PMID 9223282, 9223282.
- Water + 7,8-Epoxy-8Alpha-Hydroperoxytocopherone ⇌ Hydrogen Peroxide + 5,6-Epoxy-Alpha-Tocopheryl Quinone in the cytoplasm. RE2375 (EC 1.14.14.1), no gene assigned. PMID 10385606.
- Water + 4Alpha,5-Epoxy-8Alpha-Hydroperoxytocopherone ⇌ Hydrogen Peroxide + 2,3-Epoxy-Alpha-Tocopheryl Quinone in the cytoplasm. RE2377, no gene assigned. PMID 10385606.
- Oxygen + Proton + Nicotinamide Adenine Dinucleotide Phosphate - Reduced + (+)-Gama-Tocopherol → Water + Nicotinamide Adenine Dinucleotide Phosphate + 13-Hydroxy-Gama-Tocopherol in the endoplasmic_reticulum. Leukotriene-B4 20-Monooxygenase (EC 1.14.13.30), encoded by CYP4F2 or CYP4F3 or CYP4F22. PMID 11997390.
- 2 Oxygen + Proton + 2 Nicotinamide Adenine Dinucleotide Phosphate - Reduced + 13-Hydroxy-Gama-Tocopherol → 3 Water + 2 Nicotinamide Adenine Dinucleotide Phosphate + 13'-Carboxy-Gama-Tocopherol in the endoplasmic_reticulum. Leukotriene-B4 20-Monooxygenase (EC 1.14.13.30), encoded by CYP4F2 or CYP4F3 or CYP4F22. PMID 11997390.
- Oxygen + Proton + Nicotinamide Adenine Dinucleotide Phosphate - Reduced + (+)-Alpha-Tocopherol → Water + Nicotinamide Adenine Dinucleotide Phosphate + 13-Hydroxy-Alpha-Tocopherol in the cytoplasm. Leukotriene-B4 20-Monooxygenase (EC 1.14.13.30), no gene assigned. PMID 11997390.
- 2 Oxygen + Proton + 2 Nicotinamide Adenine Dinucleotide Phosphate - Reduced + 13-Hydroxy-Alpha-Tocopherol → 3 Water + 2 Nicotinamide Adenine Dinucleotide Phosphate + 13'-Carboxy-Alpha-Tocopherol in the cytoplasm. Leukotriene-B4 20-Monooxygenase (EC 1.14.13.30), no gene assigned. PMID 11997390.
- Oxygen + Proton + Nicotinamide Adenine Dinucleotide Phosphate - Reduced + (+)-Alpha-Tocopherol → Water + Nicotinamide Adenine Dinucleotide Phosphate + 13-Hydroxy-Alpha-Tocopherol in the endoplasmic_reticulum. Leukotriene-B4 20-Monooxygenase (EC 1.14.13.30), encoded by CYP4F2 or CYP4F3 or CYP4F22. PMID 11997390.
- 2 Oxygen + Proton + 2 Nicotinamide Adenine Dinucleotide Phosphate - Reduced + 13-Hydroxy-Alpha-Tocopherol → 3 Water + 2 Nicotinamide Adenine Dinucleotide Phosphate + 13'-Carboxy-Alpha-Tocopherol in the endoplasmic_reticulum. Leukotriene-B4 20-Monooxygenase (EC 1.14.13.30), encoded by CYP4F2 or CYP4F3 or CYP4F22. PMID 11997390.
- Carbon Dioxide + Peroxynitrite ⇌ Nitrosoperoxycarbonate in the cytoplasm. RE2533 (EC 2.3.1.13), no gene assigned. PMID 9425126.
- Nitrite + Gama-Tocopheroxyl Radical ⇌ 5-Nitro-Gama-Tocopherol in the cytoplasm. RE2705, no gene assigned. PMID 11890747, 9789014.
- Proton + (+)-Gama-Tocopherol + Peroxynitrite ⇌ Water + 5-Nitro-Gama-Tocopherol in the cytoplasm. RE2948, no gene assigned. PMID 11890747.
- Oxygen + Proton + Nicotinamide Adenine Dinucleotide Phosphate - Reduced + Alpha-Tocotrienol → Water + Nicotinamide Adenine Dinucleotide Phosphate + 13-Hydroxy-Alpha-Tocotrienol in the cytoplasm. Leukotriene-B4 20-Monooxygenase (EC 1.14.13.30), no gene assigned. PMID 10191290, 11997390, 12368403.
- 2 Oxygen + Proton + 2 Nicotinamide Adenine Dinucleotide Phosphate - Reduced + 13-Hydroxy-Alpha-Tocotrienol → 3 Water + 2 Nicotinamide Adenine Dinucleotide Phosphate + 13'-Carboxy-Alpha-Tocotrienol in the cytoplasm. Leukotriene-B4 20-Monooxygenase (EC 1.14.13.30), no gene assigned. PMID 10191290, 11997390, 12368403.
- Oxygen + Proton + Nicotinamide Adenine Dinucleotide Phosphate - Reduced + Alpha-Tocotrienol → Water + Nicotinamide Adenine Dinucleotide Phosphate + 13-Hydroxy-Alpha-Tocotrienol in the endoplasmic_reticulum. Leukotriene-B4 20-Monooxygenase (EC 1.14.13.30), encoded by CYP4F2 or CYP4F3 or CYP4F22. PMID 10191290, 11997390, 12368403.
- 2 Oxygen + Proton + 2 Nicotinamide Adenine Dinucleotide Phosphate - Reduced + 13-Hydroxy-Alpha-Tocotrienol → 3 Water + 2 Nicotinamide Adenine Dinucleotide Phosphate + 13'-Carboxy-Alpha-Tocotrienol in the endoplasmic_reticulum. Leukotriene-B4 20-Monooxygenase (EC 1.14.13.30), encoded by CYP4F2 or CYP4F3 or CYP4F22. PMID 10191290, 11997390, 12368403.
- Water + Gama-Tocopheroxyl Radical ⇌ Proton + 8Alpha-Hydroxy-Gama-Tocopherone in the cytoplasm. RE3636 (EC 1.3.3.6), no gene assigned. PMID 10385606, 11722951, 9789014.
- 8Alpha-Hydroxy-Gama-Tocopherone ⇌ Gama-Tocopheryl Quinone in the cytoplasm. RE3295, no gene assigned. PMID 11722951, 9789014.
- Water + Oxygen + 3 Proton + Nicotinamide Adenine Dinucleotide + Coenzyme A + Adenosine Triphosphate + 13'-Carboxy-Alpha-Tocotrienol → Nicotinamide Adenine Dinucleotide - Reduced + Propanoyl Coenzyme A + Adenosine Monophosphate + Diphosphate + Hydrogen Peroxide + 11-Carboxy-Alpha-Tocotrienol in the mitochondrion. 3-Hydroxyacyl Coenzyme A Dehydrogenase (EC 1.1.1.35, 1.3.3.6, 2.3.1.154, 2.3.1.16, 3.1.2.2, 4.2.1.17, 5.1.99.4, 6.2.1.-), encoded by ACAA1 or HSD17B10 or HADHA or ACOX3 or ACOT7 or ACOT8 or ACOT2 or ECHS1 or SLC27A1 or HSD17B4 or BAAT or HADHB or HADH or SLC27A2 or SLC27A3 or AASDH or ACOX1 or ACSF2 or SLC27A4 or ACAA2 or ACSF3 or ACOT4 or ACOT1 or AMACR or LOC344967.
- Water + Oxygen + Proton + Nicotinamide Adenine Dinucleotide + Coenzyme A + Adenosine Triphosphate + 11-Carboxy-Alpha-Tocotrienol → Nicotinamide Adenine Dinucleotide - Reduced + Acetyl Coenzyme A + Adenosine Monophosphate + Diphosphate + Hydrogen Peroxide + 9-Carboxy-Alpha-Tocotrienol + Hydroxide Ion in the mitochondrion. 3-Hydroxyacyl Coenzyme A Dehydrogenase (EC 1.1.1.35, 1.3.1.34, 1.3.3.6, 2.3.1.16, 3.1.2.2, 3.1.2.27, 4.2.1.17, 5.1.99.4, 5.3.3.8, 6.2.1.-), encoded by ACAA1 or HSD17B10 or HADHA or ACOX3 or ACOT7 or ACOT8 or DECR1 or ACOT2 or ECHS1 or SLC27A1 or HSD17B4 or BAAT or HADHB or HADH or SLC27A2 or SLC27A3 or AASDH or ACOX1 or ACSF2 or SLC27A4 or ACAA2 or ECI1 or ACSF3 or ACOT4 or ACOT1 or ECI2 or AMACR or DECR2 or LOC344967.
- Water + Oxygen + 3 Proton + Nicotinamide Adenine Dinucleotide + Coenzyme A + Adenosine Triphosphate + 9-Carboxy-Alpha-Tocotrienol → Nicotinamide Adenine Dinucleotide - Reduced + Propanoyl Coenzyme A + Adenosine Monophosphate + Diphosphate + Hydrogen Peroxide + 7-Carboxy-Alpha-Tocotrienol in the mitochondrion. HMR_6434, no gene assigned.
- Water + Oxygen + 3 Proton + Nicotinamide Adenine Dinucleotide + Coenzyme A + Adenosine Triphosphate + 7-Carboxy-Alpha-Tocotrienol → Nicotinamide Adenine Dinucleotide - Reduced + Acetyl Coenzyme A + Adenosine Monophosphate + Diphosphate + Hydrogen Peroxide + 5-Carboxy-Alpha-Chromanol in the mitochondrion. 3-Hydroxyacyl Coenzyme A Dehydrogenase (EC 1.1.1.35, 1.3.1.34, 1.3.3.6, 2.3.1.16, 3.1.2.2, 3.1.2.27, 4.2.1.17, 5.1.99.4, 5.3.3.8, 6.2.1.-), encoded by ACAA1 or HSD17B10 or HADHA or ACOX3 or ACOT7 or ACOT8 or DECR1 or ACOT2 or ECHS1 or SLC27A1 or HSD17B4 or BAAT or HADHB or HADH or SLC27A2 or SLC27A3 or AASDH or ACOX1 or ACSF2 or SLC27A4 or ACAA2 or ECI1 or ACSF3 or ACOT4 or ACOT1 or ECI2 or AMACR or DECR2 or LOC344967.
- Water + Oxygen + Proton + Nicotinamide Adenine Dinucleotide + Coenzyme A + Adenosine Triphosphate + 5-Carboxy-Alpha-Chromanol → Nicotinamide Adenine Dinucleotide - Reduced + Propanoyl Coenzyme A + Adenosine Monophosphate + Diphosphate + Hydrogen Peroxide + 3'-Carboxy-Alpha-Chromanol + Hydroxide Ion in the mitochondrion. 3-Hydroxyacyl Coenzyme A Dehydrogenase (EC 1.1.1.35, 1.3.3.6, 2.3.1.154, 2.3.1.16, 3.1.2.2, 4.2.1.17, 5.1.99.4, 6.2.1.-), encoded by ACAA1 or HSD17B10 or HADHA or ACOX3 or ACOT7 or ACOT8 or ACOT2 or ECHS1 or SLC27A1 or HSD17B4 or BAAT or HADHB or HADH or SLC27A2 or SLC27A3 or AASDH or ACOX1 or ACSF2 or SLC27A4 or ACAA2 or ACSF3 or ACOT4 or ACOT1 or AMACR or LOC344967.
- Oxygen + Proton + Nicotinamide Adenine Dinucleotide Phosphate - Reduced + Gama-Tocotrienol → Water + Nicotinamide Adenine Dinucleotide Phosphate + 13-Hydroxy-Gama-Tocotrienol in the cytoplasm. Leukotriene-B4 20-Monooxygenase (EC 1.14.13.30), encoded by CYP4F11 or CYP4F22 or CYP4F2 or CYP4F8 or CYP4F3. PMID 11997390, 10191290, 12368403, 11997390, 10191290, 12368403.
- 2 Oxygen + Proton + 2 Nicotinamide Adenine Dinucleotide Phosphate - Reduced + 13-Hydroxy-Gama-Tocotrienol → 3 Water + 2 Nicotinamide Adenine Dinucleotide Phosphate + 13'-Carboxy-Gama-Tocotrienol in the cytoplasm. Leukotriene-B4 20-Monooxygenase (EC 1.14.13.30), no gene assigned. PMID 10191290, 11997390, 12368403.
- Oxygen + Proton + Nicotinamide Adenine Dinucleotide Phosphate - Reduced + Gama-Tocotrienol → Water + Nicotinamide Adenine Dinucleotide Phosphate + 13-Hydroxy-Gama-Tocotrienol in the endoplasmic_reticulum. Leukotriene-B4 20-Monooxygenase (EC 1.14.13.30), encoded by CYP4F11 or CYP4F22 or CYP4F2 or CYP4F8 or CYP4F3. PMID 11997390, 10191290, 12368403, 11997390, 10191290, 12368403.
- 2 Oxygen + Proton + 2 Nicotinamide Adenine Dinucleotide Phosphate - Reduced + 13-Hydroxy-Gama-Tocotrienol → 3 Water + 2 Nicotinamide Adenine Dinucleotide Phosphate + 13'-Carboxy-Gama-Tocotrienol in the endoplasmic_reticulum. Leukotriene-B4 20-Monooxygenase (EC 1.14.13.30), encoded by CYP4F2 or CYP4F3 or CYP4F22. PMID 10191290, 11997390, 12368403.
- Water + Oxygen + 3 Proton + Nicotinamide Adenine Dinucleotide + Coenzyme A + Adenosine Triphosphate + 13'-Carboxy-Gama-Tocotrienol → Nicotinamide Adenine Dinucleotide - Reduced + Propanoyl Coenzyme A + Adenosine Monophosphate + Diphosphate + Hydrogen Peroxide + 11-Carboxy-Gamma-Tocotrienol in the mitochondrion. HMR_6447 (EC 2.6.1.13), no gene assigned.
- Water + Oxygen + 3 Proton + Nicotinamide Adenine Dinucleotide + Coenzyme A + Adenosine Triphosphate + 9-Carboxy-Gamma-Tocotrienol → Nicotinamide Adenine Dinucleotide - Reduced + Propanoyl Coenzyme A + Adenosine Monophosphate + Diphosphate + Hydrogen Peroxide + 7-Carboxy-Gamma-Tocotrienol in the mitochondrion. 3-Hydroxyacyl Coenzyme A Dehydrogenase (EC 1.1.1.35, 1.3.3.6, 2.3.1.154, 2.3.1.16, 3.1.2.2, 4.2.1.17, 5.1.99.4, 6.2.1.-), encoded by ACAA1 or HSD17B10 or HADHA or ACOX3 or ACOT7 or ACOT8 or ACOT2 or ECHS1 or SLC27A1 or HSD17B4 or BAAT or HADHB or HADH or SLC27A2 or SLC27A3 or AASDH or ACOX1 or ACSF2 or SLC27A4 or ACAA2 or ACSF3 or ACOT4 or ACOT1 or AMACR or LOC344967.
- Water + Oxygen + 3 Proton + Nicotinamide Adenine Dinucleotide + Coenzyme A + Adenosine Triphosphate + 7-Carboxy-Gamma-Tocotrienol → Nicotinamide Adenine Dinucleotide - Reduced + Acetyl Coenzyme A + Adenosine Monophosphate + Diphosphate + Hydrogen Peroxide + 5-Carboxy-Gamma-Chromanol in the mitochondrion. 3-Hydroxyacyl Coenzyme A Dehydrogenase (EC 1.1.1.35, 1.3.1.34, 1.3.3.6, 2.3.1.16, 3.1.2.2, 3.1.2.27, 4.2.1.17, 5.1.99.4, 5.3.3.8, 6.2.1.-), encoded by ACAA1 or HSD17B10 or HADHA or ACOX3 or ACOT7 or ACOT8 or DECR1 or ACOT2 or ECHS1 or SLC27A1 or HSD17B4 or BAAT or HADHB or HADH or SLC27A2 or SLC27A3 or AASDH or ACOX1 or ACSF2 or SLC27A4 or ACAA2 or ECI1 or ACSF3 or ACOT4 or ACOT1 or ECI2 or AMACR or DECR2 or LOC344967.
- Water + Oxygen + Proton + Nicotinamide Adenine Dinucleotide + Coenzyme A + Adenosine Triphosphate + 5-Carboxy-Gamma-Chromanol → Nicotinamide Adenine Dinucleotide - Reduced + Propanoyl Coenzyme A + Adenosine Monophosphate + Diphosphate + Hydrogen Peroxide + Gama-Carboxyethyl-Hydroxychroman + Hydroxide Ion in the mitochondrion. 3-Hydroxyacyl Coenzyme A Dehydrogenase (EC 1.1.1.35, 1.3.3.6, 2.3.1.154, 2.3.1.16, 3.1.2.2, 4.2.1.17, 5.1.99.4, 6.2.1.-), encoded by ACAA1 or HSD17B10 or HADHA or ACOX3 or ACOT7 or ACOT8 or ACOT2 or ECHS1 or SLC27A1 or HSD17B4 or BAAT or HADHB or HADH or SLC27A2 or SLC27A3 or AASDH or ACOX1 or ACSF2 or SLC27A4 or ACAA2 or ACSF3 or ACOT4 or ACOT1 or AMACR or LOC344967.
- Proton + Gama-Tocopheroxyl Radical ⇌ (+)-Gama-Tocopherol in the cytoplasm. HMR 6456 (EC 2.6.1.1), no gene assigned. PMID 9789014.
- Oxygen + Proton + Nicotinamide Adenine Dinucleotide Phosphate - Reduced + (+)-Gama-Tocopherol → Water + Nicotinamide Adenine Dinucleotide Phosphate + 13-Hydroxy-Gama-Tocopherol in the cytoplasm. Leukotriene-B4 20-Monooxygenase (EC 1.14.13.30), no gene assigned. PMID 11997390.
- 2 Oxygen + Proton + 2 Nicotinamide Adenine Dinucleotide Phosphate - Reduced + 13-Hydroxy-Gama-Tocopherol → 3 Water + 2 Nicotinamide Adenine Dinucleotide Phosphate + 13'-Carboxy-Gama-Tocopherol in the cytoplasm. Leukotriene-B4 20-Monooxygenase (EC 1.14.13.30), no gene assigned. PMID 11997390.
- Water + Oxygen + Proton + Nicotinamide Adenine Dinucleotide + Coenzyme A + Adenosine Triphosphate + 13'-Carboxy-Gama-Tocopherol → Nicotinamide Adenine Dinucleotide - Reduced + Propanoyl Coenzyme A + Adenosine Monophosphate + Diphosphate + Hydrogen Peroxide + 11-Carboxy-Gamma-Chromanol + Hydroxide Ion in the mitochondrion. HMR_6470 (EC 1.1.1.95), no gene assigned.
- Water + Oxygen + Proton + Nicotinamide Adenine Dinucleotide + Coenzyme A + Adenosine Triphosphate + 11-Carboxy-Gamma-Chromanol → Nicotinamide Adenine Dinucleotide - Reduced + Acetyl Coenzyme A + Adenosine Monophosphate + Diphosphate + Hydrogen Peroxide + 9-Carboxy-Gamma-Chromanol + Hydroxide Ion in the mitochondrion. 3-Hydroxyacyl Coenzyme A Dehydrogenase (EC 1.1.1.35, 1.3.3.6, 2.3.1.154, 2.3.1.16, 3.1.2.2, 4.2.1.17, 5.1.99.4, 6.2.1.-), encoded by ACAA1 or HSD17B10 or HADHA or ACOX3 or ACOT7 or ACOT8 or ACOT2 or ECHS1 or SLC27A1 or HSD17B4 or BAAT or HADHB or HADH or SLC27A2 or SLC27A3 or AASDH or ACOX1 or ACSF2 or SLC27A4 or ACAA2 or ACSF3 or ACOT4 or ACOT1 or AMACR or LOC344967.
- Water + Oxygen + Proton + Nicotinamide Adenine Dinucleotide + Coenzyme A + Adenosine Triphosphate + 9-Carboxy-Gamma-Chromanol → Nicotinamide Adenine Dinucleotide - Reduced + Propanoyl Coenzyme A + Adenosine Monophosphate + Diphosphate + Hydrogen Peroxide + 7-Carboxy-Gamma-Chromanol + Hydroxide Ion in the mitochondrion. 3-Hydroxyacyl Coenzyme A Dehydrogenase (EC 1.1.1.35, 1.3.3.6, 2.3.1.154, 2.3.1.16, 3.1.2.2, 4.2.1.17, 5.1.99.4, 6.2.1.-), encoded by ACAA1 or HSD17B10 or HADHA or ACOX3 or ACOT7 or ACOT8 or ACOT2 or ECHS1 or SLC27A1 or HSD17B4 or BAAT or HADHB or HADH or SLC27A2 or SLC27A3 or AASDH or ACOX1 or ACSF2 or SLC27A4 or ACAA2 or ACSF3 or ACOT4 or ACOT1 or AMACR or LOC344967.
- Water + Oxygen + Proton + Nicotinamide Adenine Dinucleotide + Coenzyme A + Adenosine Triphosphate + 7-Carboxy-Gamma-Chromanol → Nicotinamide Adenine Dinucleotide - Reduced + Acetyl Coenzyme A + Adenosine Monophosphate + Diphosphate + Hydrogen Peroxide + 5-Carboxy-Gamma-Chromanol + Hydroxide Ion in the mitochondrion. 3-Hydroxyacyl Coenzyme A Dehydrogenase (EC 1.1.1.35, 1.3.3.6, 2.3.1.154, 2.3.1.16, 3.1.2.2, 4.2.1.17, 5.1.99.4, 6.2.1.-), encoded by ACAA1 or HSD17B10 or HADHA or ACOX3 or ACOT7 or ACOT8 or ACOT2 or ECHS1 or SLC27A1 or HSD17B4 or BAAT or HADHB or HADH or SLC27A2 or SLC27A3 or AASDH or ACOX1 or ACSF2 or SLC27A4 or ACAA2 or ACSF3 or ACOT4 or ACOT1 or AMACR or LOC344967.
- Water + Oxygen + Proton + Nicotinamide Adenine Dinucleotide + Coenzyme A + Adenosine Triphosphate + 13'-Carboxy-Alpha-Tocopherol → Nicotinamide Adenine Dinucleotide - Reduced + Propanoyl Coenzyme A + Adenosine Monophosphate + Diphosphate + Hydrogen Peroxide + 11-Carboxy-Alpha-Chromanol + Hydroxide Ion in the mitochondrion. HMR_6482 (EC 1.1.1.79, 1.1.1.81), no gene assigned.
- Water + Oxygen + Proton + Nicotinamide Adenine Dinucleotide + Coenzyme A + Adenosine Triphosphate + 11-Carboxy-Alpha-Chromanol → Nicotinamide Adenine Dinucleotide - Reduced + Acetyl Coenzyme A + Adenosine Monophosphate + Diphosphate + Hydrogen Peroxide + 9-Carboxy-Alpha-Chromanol + Hydroxide Ion in the mitochondrion. 3-Hydroxyacyl Coenzyme A Dehydrogenase (EC 1.1.1.35, 1.3.3.6, 2.3.1.154, 2.3.1.16, 3.1.2.2, 4.2.1.17, 5.1.99.4, 6.2.1.-), encoded by ACAA1 or HSD17B10 or HADHA or ACOX3 or ACOT7 or ACOT8 or ACOT2 or ECHS1 or SLC27A1 or HSD17B4 or BAAT or HADHB or HADH or SLC27A2 or SLC27A3 or AASDH or ACOX1 or ACSF2 or SLC27A4 or ACAA2 or ACSF3 or ACOT4 or ACOT1 or AMACR or LOC344967.
- Water + Oxygen + Proton + Nicotinamide Adenine Dinucleotide + Coenzyme A + Adenosine Triphosphate + 9-Carboxy-Alpha-Chromanol → Nicotinamide Adenine Dinucleotide - Reduced + Propanoyl Coenzyme A + Adenosine Monophosphate + Diphosphate + Hydrogen Peroxide + 7-Carboxy-Alpha-Chromanol + Hydroxide Ion in the mitochondrion. 3-Hydroxyacyl Coenzyme A Dehydrogenase (EC 1.1.1.35, 1.3.3.6, 2.3.1.154, 2.3.1.16, 3.1.2.2, 4.2.1.17, 5.1.99.4, 6.2.1.-), encoded by ACAA1 or HSD17B10 or HADHA or ACOX3 or ACOT7 or ACOT8 or ACOT2 or ECHS1 or SLC27A1 or HSD17B4 or BAAT or HADHB or HADH or SLC27A2 or SLC27A3 or AASDH or ACOX1 or ACSF2 or SLC27A4 or ACAA2 or ACSF3 or ACOT4 or ACOT1 or AMACR or LOC344967.
- Water + Oxygen + Proton + Nicotinamide Adenine Dinucleotide + Coenzyme A + Adenosine Triphosphate + 7-Carboxy-Alpha-Chromanol → Nicotinamide Adenine Dinucleotide - Reduced + Acetyl Coenzyme A + Adenosine Monophosphate + Diphosphate + Hydrogen Peroxide + 5-Carboxy-Alpha-Chromanol + Hydroxide Ion in the mitochondrion. HMR_6488 (EC 2.6.1.1), no gene assigned.